One subsystem of Model Exported from COBRA Toolbox (emilpaulitz/PCM), a genome-scale metabolic model of an organism or community that the file does not name: 7 reactions and 2 genes.

reaction | equation | compartment | EC | gene rule | PMID
ATP:pyridoxal 5'-phosphotransferase | Adenosine 5-triphosphate + H+, proton + Pyridoxal + 0.447296 prot_standard => Adenosine 5-diphosphate + Pyridoxal phosphate | chloroplast | 2.7.1.35 | - | -
pyridoxamine-5'-phosphate:oxygen oxidoreductase (deaminating) | H2O, water + O2, oxygen + H+, proton + Pyridoxamine phosphate + 0.499798 prot_Q9LTX3 => Pyridoxal phosphate + Hydrogen peroxide + Ammonia | chloroplast | 1.4.3.5 | At5g49970 | -
pyridoxine 5'-phosphate:oxygen oxidoreductase | O2, oxygen + Pyridoxine phosphate + 0.499798 prot_Q9LTX3 => Pyridoxal phosphate + Hydrogen peroxide | chloroplast | 1.4.3.5 | At5g49970 | -
pyridoxine:NADP+ 4-oxidoreductase | NADP+ + Pyridoxine + 3.7271 prot_Q56Y42 => NADPH + H+, proton + Pyridoxal | chloroplast | 1.1.1.65 | At5g53580 | -
pyridoxine:NADP+ 4-oxidoreductase (reversible) | NADPH + H+, proton + Pyridoxal + 0.756709 prot_Q56Y42 => NADP+ + Pyridoxine | chloroplast | 1.1.1.65 | At5g53580 | -
ATP:pyridoxine 5'-phosphotransferase | Adenosine 5-triphosphate + H+, proton + Pyridoxine + 0.447296 prot_standard => Adenosine 5-diphosphate + Pyridoxine phosphate | chloroplast | 2.7.1.35 | - | -
ATP:pyridoxal 5'-phosphotransferase | Adenosine 5-triphosphate + H+, proton + Pyridoxamine + 0.447296 prot_standard => Adenosine 5-diphosphate + Pyridoxamine phosphate | chloroplast | 2.7.1.35 | - | -

Genes: At5g49970, At5g53580

Subsystem: MetaCyc:pyridoxal 5'-phosphate salvage I